TCA cycle in Acinetobacter baumannii strain 470.2917
Subsystem of iCN718 strain model 470.2917, a genome-scale metabolic model of Acinetobacter baumannii strain 470.2917. It holds 11 reactions and 17 genes.

1. Citrate synthase, EC 2.3.3.1, 2.3.3.16, 2.3.3.3
   Acetyl-CoA + H2O + Oxaloacetate → Citrate + Coenzyme A + H+  (cytosol)
   Genes: ABAYE0773

2. Aconitate hydratase, EC 4.2.1.3
   Citrate ⇌ Isocitrate  (cytosol)
   Genes: ABAYE1432 or ABAYE3228 or ABAYE3791

3. Isocitrate dehydrogenase (NADP), EC 1.1.1.42
   Isocitrate + Nicotinamide adenine dinucleotide phosphate → 2-Oxoglutarate + CO2 + Nicotinamide adenine dinucleotide phosphate - reduced  (cytosol)
   Genes: ABAYE0980 or ABAYE0982

4. Oxoglutarate dehydrogenase (lipoamide), EC 1.2.4.2
   2-Oxoglutarate + H+ + Lipoamide C8H15NOS2 → CO2 + S Succinyldihydrolipoamide C12H20NO4S2  (cytosol)
   Genes: ABAYE0780

5. Oxoglutarate dehydrogenase (dihydrolipoamide S-succinyltransferase), EC 2.3.1.61
   Coenzyme A + S Succinyldihydrolipoamide C12H20NO4S2 → Dihydrolipoamide C8H17NOS2 + Succinyl-CoA  (cytosol)
   Genes: ABAYE0781

6. Succinyl-CoA synthetase (ADP-forming), EC 6.2.1.5
   ATP C10H12N5O13P3 + Coenzyme A + Succinate ⇌ ADP C10H12N5O10P2 + Phosphate + Succinyl-CoA  (cytosol)
   Genes: ABAYE0783 and ABAYE0784

7. Succinate dehydrogenase, EC 1.3.5.1
   Flavin adenine dinucleotide oxidized + Succinate → Flavin adenine dinucleotide reduced + Fumarate  (cytosol)
   Genes: ABAYE0774 and ABAYE0775 and ABAYE0776 and sdhB [ABAYE0777]

8. Fumarate reductase
   Fumarate + Menaquinol 8 → Menaquinone 8 + Succinate  (cytosol)
   Genes: ABAYE0774 and ABAYE0775 and ABAYE0776 and sdhB [ABAYE0777]

9. Fumarate reductase, EC 1.3.99.1
   2-Demethylmenaquinol 8 + Fumarate → 2-Demethylmenaquinone 8 + Succinate  (cytosol)
   Genes: ABAYE0774 and ABAYE0775 and ABAYE0776 and sdhB [ABAYE0777]

10. Fumarase, EC 4.2.1.2
   Fumarate + H2O ⇌ L-Malate  (cytosol)
   Genes: ABAYE1563 or ABAYE3284

11. Malate dehydrogenase, EC 1.1.1.299, 1.1.1.37
   L-Malate + Nicotinamide adenine dinucleotide ⇌ H+ + Nicotinamide adenine dinucleotide - reduced + Oxaloacetate  (cytosol)
   Genes: ABAYE0465

Genes: ABAYE0773, ABAYE1432, ABAYE3228, ABAYE3791, ABAYE0980, ABAYE0982, ABAYE0780, ABAYE0781, ABAYE0783, ABAYE0784, ABAYE0774, ABAYE0775, ABAYE0776, sdhB, ABAYE1563, ABAYE3284, ABAYE0465